One subsystem of Model Exported from COBRA Toolbox (jensenlab/BacterAI), a genome-scale metabolic model of an organism or community that the file does not name: 5 reactions and 7 genes.
The model file names no subsystems; reactions are grouped by the subsystem or pathway that their identifiers have in BiGG, VMH, KEGG or MetaCyc, so a group may be only a fragment of its pathway.

reaction | equation | compartment | EC | gene rule | PMID
L-Glutamate:L-cysteine gamma-ligase (ADP-forming) | ATP + L-Glutamate + L-Cysteine → ADP + Phosphate + H+ + gamma-Glutamylcysteine | cytosol | 6.3.2.2 | SMU_267c or SMU_1999c | -
gamma-L-Glutamyl-L-cysteine:glycine ligase (ADP-forming) | ATP + Glycine + gamma-Glutamylcysteine → ADP + Phosphate + Reduced glutathione + H+ | cytosol | 6.3.2.3 | SMU_267c | -
Glutathione:hydrogen-peroxide oxidoreductase | Hydrogen peroxide + 2 Reduced glutathione → 2 H2O + Oxidized glutathione | cytosol | 1.11.1.15 | SMU_924 or SMU_764 | -
glutathione:NADP+ oxidoreductase | NADPH + H+ + Oxidized glutathione → NADP + 2 Reduced glutathione | cytosol | 1.8.1.7 | SMU_140 or SMU_838 | -
Isocitrate:NADP+ oxidoreductase (decarboxylating) | NADP + Isocitrate → NADPH + CO2 + 2-Oxoglutarate | cytosol | 1.1.1.42 | SMU_672 | -

Genes: SMU_140, SMU_838, SMU_267c, SMU_1999c, SMU_672, SMU_924, SMU_764

Subsystem: Glutathione metabolism